KBase model GCF_001611135.1: Pyruvate metabolism
Organism: Pediococcus damnosus
8 reactions and 9 genes.
The model file names no subsystems; reactions are grouped by the subsystem or pathway that their identifiers have in BiGG, VMH, KEGG or MetaCyc, so a group may be only a fragment of its pathway.

1. (R)-Lactate:ferricytochrome-c 2-oxidoreductase, EC 1.1.2.4
   2 Cytochrome c3+ + D-Lactate <=> Pyruvate + 2 H+ + 2 Cytochrome c2+  (cytosol)
   Genes: ADU72_RS10435

2. Pyruvate:oxygen 2-oxidoreductase (phosphorylating), EC 1.2.3.3
   O2 + Phosphate + Pyruvate + H+ => CO2 + H2O2 + Acetylphosphate  (cytosol)
   Genes: ADU72_RS05785 and ADU72_RS05795 and ADU72_RS06030

3. ATP:pyruvate,water phosphotransferase, EC 2.7.9.2
   H2O + ATP + Pyruvate => Phosphate + AMP + Phosphoenolpyruvate + 3 H+  (cytosol)
   Genes: ADU72_RS10000

4. phosphate:oxaloacetate carboxy-lyase (adding phosphate;phosphoenolpyruvate-forming), EC 4.1.1.31
   H2O + CO2 + Phosphoenolpyruvate => Phosphate + Oxaloacetate + H+  (cytosol)

5. (R)-Lactate:NAD+ oxidoreductase, EC 1.1.1.28
   NAD + D-Lactate <=> NADH + Pyruvate + H+  (cytosol)
   Genes: ADU72_RS10435

6. (S)-Lactate:ferricytochrome-c 2-oxidoreductase, EC 1.1.2.3
   2 Cytochrome c3+ + L-Lactate <=> Pyruvate + 2 H+ + 2 Cytochrome c2+  (cytosol)
   Genes: ADU72_RS06645 and ADU72_RS07980

7. (S)-malate:NAD+ oxidoreductase (decarboxylating), EC 1.1.1.38, 1.1.1.39
   NAD + L-Malate <=> NADH + CO2 + Pyruvate  (cytosol)
   Genes: ADU72_RS03455

8. (S)-Lactaldehyde:NADP+ oxidoreductase, EC 1.1.1.283, 1.2.1.49
   NADP + L-Lactaldehyde <=> NADPH + H+ + 2-Oxopropanal  (cytosol)
   Genes: ADU72_RS01670

Genes: ADU72_RS05785, ADU72_RS05795, ADU72_RS06030, ADU72_RS10435, ADU72_RS10000, ADU72_RS01670, ADU72_RS06645, ADU72_RS07980, ADU72_RS03455